dipicolinate biosynthesis in Roseicyclus elongatus
Subsystem of Roseibacterium-elongatum (paromita98/RECONSTRUCTION-OF-GENOME-SCALE-METABOLIC-MODEL), a genome-scale metabolic model of Roseicyclus elongatus. It holds 3 reactions and 3 genes.

1. ATP:L-aspartate 4-phosphotransferase, EC 2.7.2.4
   ATP + L-Aspartate ⇌ ADP + 4-Phospho-L-aspartate  (cytosol)
   Genes: NZ_CP004372_1_100145_101353

2. L-Aspartate-4-semialdehyde:NADP+ oxidoreductase (phosphorylating), EC 1.2.1.11
   Phosphate + NADP + L-Aspartate4-semialdehyde ⇌ H+ + NADPH + 4-Phospho-L-aspartate  (cytosol)
   Genes: NZ_CP004372_1_1212435_1211443

3. L-Aspartate-4-semialdehyde hydro-lyase (adding pyruvate and cyclizing), EC 4.3.3.7, 4.2.1.52
   Pyruvate + L-Aspartate4-semialdehyde → H2O + H+ + (2S,4S)-4-Hydroxy-2,3,4,5-tetrahydrodipicolinate  (cytosol)
   Genes: NZ_CP004372_1_1242511_1243380